# Naphthalene degradation - Thermosynechococcus sp. TA-1
KEGG pathway they00626
Organism: Thermosynechococcus sp. TA-1 (Prokaryotes > Bacteria > Cyanobacteriota > Thermosynechococcus)
The steps and any description are KEGG's general ones. This genome's genes are matched to them by orthology.
Only part of this genome's gene assignments is listed here.
Class: Metabolism > Xenobiotics biodegradation and metabolism

Reactions
  1-Hydroxymethylnaphthalene => 1-Naphthaldehyde. 1-Hydroxymethylnaphthalene + NAD+ <=> 1-Naphthaldehyde + NADH + H+ (R06917, EC 1.1.1.1). Catalysed by acetaldehyde dehydrogenase / alcohol dehydrogenase: adhE (JW907_03250).
  (2-Naphthyl)methanol => 2-Naphthaldehyde. (2-Naphthyl)methanol + NAD+ <=> 2-Naphthaldehyde + NADH + H+ (R06927, EC 1.1.1.1). Catalysed by acetaldehyde dehydrogenase / alcohol dehydrogenase: adhE.
